# Cardiolipin Biosynthesis via MLCL(0:0/10:0/14:1(9Z)/26:0) (PW762145)

Organism: Escherichia coli
Category: Metabolic

## Genes in the diagram
gpsA, plsB, plsC, R8G00_29405, pssA, pgpB, pgpA, ybhO, BCB93_002831, HJ982_004663

## Metabolites
Capric acid; CDP-DG(10:0/14:1(9Z)); Coenzyme A; Cytidine monophosphate; Cytidine triphosphate; Dihydroxyacetone phosphate; Glycerol 3-phosphate; Hydrogen Ion; LysoPA(10:0/0:0); LysoPC(14:0/0:0); MLCL(0:0/10:0/14:1(9Z)/26:0); Myristoleoyl-CoA; NAD; NADH; PA(10:0/14:1(9Z)); PC(14:0/14:1(9Z)); PG(10:0/14:1(9Z)); PGP(10:0/10:0); Phosphate; Pyrophosphate; Water

## Description
The biosynthesis of cardiolipin (CL) in bacteria begins in the cytoplasm. Dihydroxyacetone phosphate is reduced by glycerol-3-phosphate dehydrogenase to form glycerol 3-phosphate, using NADH as a cofactor. Glycerol 3-phosphate then reacts with an acyl-CoA via glycerol-3-phosphate acyltransferase, producing 1-acyl-sn-glycerol-3-phosphate (lysophosphatidic acid, LysoPA). The resulting LysoPA undergoes acylation by 1-acylglycerol-3-phosphate O-acyltransferase, forming phosphatidic acid (PA). PA reacts with cytidine triphosphate (CTP) in a reaction catalyzed by phosphatidate cytidylyltransferase, yielding CDP-diacylglycerol (CDP-DG). CDP-DG is converted to phosphatidylglycerophosphate (PGP) by CDP-diacylglycerol–glycerol-3-phosphate 3-phosphatidyltransferase, and PGP is then dephosphorylated by phosphatidylglycerophosphatase to produce phosphatidylglycerol (PG). CL is formed when PG reacts with another CDP-DG molecule under the action of cardiolipin synthase, producing CL and releasing cytidine monophosphate. Bacterial cardiolipin remodeling begins with the removal of an acyl chain from CL by a cardiolipin-specific phospholipase, producing 1-monolysocardiolipin (MLCL). The acyl chain is then reintroduced by a lysophosphatidylcholine acyltransferase (or similar bacterial acyltransferase), transferring an acyl group from a phospholipid donor (e.g., phosphatidylcholine) to MLCL, regenerating mature cardiolipin.